A KEGG organism pathway
Organism: Histophilus somni 129PT (Prokaryotes > Bacteria > other Gammaproteobacteria > Histophilus)
Genes are placed on KEGG's reference pathway by orthology. The organism may not use every step.

[Reaction sequence 1]
Step 1: L-Glutamate => gamma-L-Glutamyl-L-cysteine. ATP + L-Glutamate + L-Cysteine <=> ADP + Orthophosphate + gamma-L-Glutamyl-L-cysteine (R00894, EC 6.3.2.2). Catalysed by glutamate---cysteine ligase: gshA (HS_0287).
Step 2: gamma-L-Glutamyl-L-cysteine => Glutathione. ATP + gamma-L-Glutamyl-L-cysteine + Glycine <=> ADP + Orthophosphate + Glutathione (R00497, EC 6.3.2.3). Catalysed by glutamate---cysteine ligase / glutathione synthase: gshA.

[Further reactions]
* NADPH + Glutathione disulfide => NADP+ + Glutathione. 2 Glutathione + NADP+ <=> Glutathione disulfide + NADPH + H+ (R00115, EC 1.8.1.7). Catalysed by glutathione reductase (NADPH): gor (HS_1106).
* Cys-Gly => Glycine + L-Cysteine. Cys-Gly + H2O <=> L-Cysteine + Glycine (R00899, EC 3.4.11.1, 3.4.11.2, 3.4.11.23, 3.4.13.-). Catalysed by leucyl aminopeptidase: pepA (HS_0516); aminopeptidase N: pepN (HS_0884); dipeptidase D: pepD (HS_0004); PepB aminopeptidase: pepB (HS_0388).
* R-S-Cysteinylglycine => S-Substituted L-cysteine + Glycine. R-S-Cysteinylglycine + H2O <=> S-Substituted L-cysteine + Glycine (R04951, EC 3.4.11.1, 3.4.11.2, 3.4.11.23, 3.4.13.-). Catalysed by leucyl aminopeptidase: pepA; aminopeptidase N: pepN; dipeptidase D: pepD; PepB aminopeptidase: pepB.
* NADP+ => NADPH. Isocitrate + NADP+ <=> 2-Oxoglutarate + CO2 + NADPH + H+ (R00267, EC 1.1.1.42). Catalysed by isocitrate dehydrogenase: icd (HS_1641).
* NADP+ => NADPH. 6-Phospho-D-gluconate + NADP+ <=> D-Ribulose 5-phosphate + CO2 + NADPH + H+ (R01528, EC 1.1.1.44). Catalysed by 6-phosphogluconate dehydrogenase: gnd (HS_1654).
* NADP+ => NADPH. beta-D-Glucose 6-phosphate + NADP+ <=> D-Glucono-1,5-lactone 6-phosphate + NADPH + H+ (R02736, EC 1.1.1.363, 1.1.1.49). Catalysed by glucose-6-phosphate 1-dehydrogenase: zwf (HS_1651).
* L-Ornithine => Putrescine. L-Ornithine <=> Putrescine + CO2 (R00670, EC 4.1.1.17). Catalysed by ornithine decarboxylase: speF (HS_1573).

Name of this pathway: Glutathione metabolism - Histophilus somni 129PT
KEGG pathway hso00480
Class: Metabolism > Metabolism of other amino acids
